Fatty acid biosynthesis in an organism or community that the file does not name
Subsystem of ecore (jotech/gapseq), a genome-scale metabolic model of an organism or community that the file does not name. It holds 3 reactions.
The model file names no subsystems; reactions are grouped by the subsystem or pathway that their identifiers have in BiGG, VMH, KEGG or MetaCyc, so a group may be only a fragment of its pathway.

1. (3R)-3-Hydroxytetradecanoyl-[acyl-carrier-protein]:NADP+ oxidoreductase (rxn05342_c0), EC 1.1.1.100, 2.3.1.85, 2.3.1.86
   NADP + HMA ⇌ H+ + NADPH + 3-oxotetradecanoyl-acp  (cytosol)
   KEGG R04566; MetaNetX MNXR94944

2. dodecanoyl-[acyl-carrier-protein]:malonyl-[acyl-carrier-protein] C-acyltransferase (decarboxylating) (rxn05345_c0), EC 2.3.1.179, 2.3.1.180, 2.3.1.41
   H+ + Dodecanoyl-ACP + Malonyl-acyl-carrierprotein- → CO2 + ACP + 3-oxotetradecanoyl-acp  (cytosol)
   KEGG R04726; MetaNetX MNXR109082

3. Malonyl-CoA:[acyl-carrier-protein] S-malonyltransferase (rxn05465_c0), EC 2.3.1.39, 2.3.1.85, 2.3.1.86
   ACP + Malonyl-CoA → CoA + Malonyl-acyl-carrierprotein-  (cytosol)
   KEGG R01626; MetaNetX MNXR101421